One subsystem of Gut microbiome atlas model msp_0686, a genome-scale metabolic model of [Ruminococcus] sp. CAG:382 (metagenomic species pangenome msp_0686): 6 reactions.
The model file names no subsystems; reactions are grouped by the subsystem or pathway that their identifiers have in BiGG, VMH, KEGG or MetaCyc, so a group may be only a fragment of its pathway.

reaction | equation | compartment | EC | gene rule | PMID
butyraldehyde:NAD+ oxidoreductase (CoA-acetylating) | NAD + CoA + Butanal -> NADH + H+ + Butyryl-CoA | cytosol | 1.2.1.10, 1.2.1.57 | - | -
Butanoyl-CoA:orthophosphate butanoyltransferase | Phosphate + H+ + Butyryl-CoA <-> CoA + Butanoylphosphate | cytosol | 2.3.1.19 | - | -
4-Hydroxybutanoate:NAD+ oxidoreductase | NADH + H+ + 4-Oxobutanoate -> NAD + 4-Hydroxybutanoate | cytosol | 1.1.1.61 | - | -
acetyl-CoA: 4-hydroxybutanoate CoA transferase | Acetyl-CoA + 4-Hydroxybutanoate <-> Acetate + 4-Hydroxybutyryl-CoA | cytosol | 2.8.3.- | - | -
4-hydroxybutyryl-CoA dehydratase | 4-Hydroxybutyryl-CoA <-> H2O + 3-Butenoyl-CoA | cytosol | 4.2.1.120 | - | -
Vinylacetyl-CoA delta3-delta2-isomerase | 3-Butenoyl-CoA <-> Crotonyl-CoA | cytosol | 5.3.3.3 | - | -

Subsystem: Butanoate metabolism